2015_08_04_model (marichards/methanococcus): Methanogenesis
Organism: an organism or community that the file does not name
14 reactions and 100 genes.

1. 5-Methyl-5,6,7,8-tetrahydromethanopterin:2-mercaptoethanesulfonate, EC 2.1.1.86
   5-Methyl-H4MPT [cytosol] + CoM [cytosol] + 2 Na [cytosol] <-> Methyl_CoM [cytosol] + H4MPT [cytosol] + 2 Na [extracellular space]
   Genes: mmp1560 and mmp1561 and mmp1562 and mmp1563 and mmp1564 and mmp1565 and mmp1566 and mmp1567

2. Formylmethanofuran:5,6,7,8-tetrahydromethanopterin, EC 2.3.1.101
   Methanofuran + 5-Formyl-H4MPT <-> H + H4MPT + Formylmethanofuran  (cytosol)
   Genes: mmp1609

3. Formylmethanofuran:(NAD) oxidoreductase, EC 1.2.99.5
   H2O + Oxidizedferredoxin + Formylmethanofuran <-> H + CO2 + Reducedferredoxin + Methanofuran  (cytosol)
   Genes: (mmp1244 and mmp1245 and mmp1246 and mmp1247 and mmp1248 and (mmp1249 or mmp0070)) or (mmp0508 and mmp0509 and mmp0510 and (mmp0511 or mmp0512))

4. HdrABC
   Oxidizedferredoxin + CoM-S-S-CoB + 2 H2 <-> 2 H + Reducedferredoxin + CoM + HTP  (cytosol)
   Genes: ((mmp0825 and mmp0821 and mmp0822 and mmp0823 and mmp0824) or (mmp1697 and mmp1692 and mmp1693 and mmp1694 and mmp1695 and mmp1696)) and ((mmp1053 and mmp1054) or (mmp1155 and mmp1154))

5. Formate-utilizing heterodisulfide reductase
   2 Formate + Oxidizedferredoxin + CoM-S-S-CoB <-> 2 CO2 + Reducedferredoxin + CoM + HTP  (cytosol)
   Genes: ((mmp0825 or mmp1697) and ((mmp1053 and mmp1054) or (mmp1155 and mmp1154))) and ((mmp0138 and mmp0139) or (mmp1297 and mmp1298)) and (mmp1696 or mmp0821)

6. 2-(Methylthio)ethanesulfonate:N-(7-thioheptanoyl)-3-O-, EC 2.8.4.1
   Methyl_CoM + HTP <-> CoM-S-S-CoB + Methane  (cytosol)
   Genes: mmp1555 and mmp1556 and mmp1557 and mmp1558 and mmp1559

7. Eha/Ehb
   Oxidizedferredoxin [cytosol] + 2 Na [extracellular space] + H2 [cytosol] <-> 2 H [cytosol] + Reducedferredoxin [cytosol] + 2 Na [cytosol]
   Genes: (mmp1448 and mmp1449 and mmp1450 and mmp1451 and mmp1452 and mmp1453 and mmp1454 and mmp1455 and mmp1456 and mmp1457 and mmp1458 and mmp1459 and mmp1460 and mmp1461 and mmp1462 and mmp1463 and mmp1464 and mmp1465 and mmp1466 and mmp1467) or (mmp1621 and mmp1622 and mmp1623 and mmp1624 and mmp1625 and mmp1626 and mmp1627 and mmp1628 and mmp1629 and mmp1073 and mmp1074 and mmp1469 and mmp0400 and mmp1153)

8. ATP synthase:Sodium utilizing, EC 3.6.1.15, 3.6.1.3, 3.6.1.5
   H [cytosol] + Phosphate [cytosol] + ADP [cytosol] + 4 Na [extracellular space] <-> H2O [cytosol] + ATP [cytosol] + 4 Na [cytosol]
   Genes: mmp1038 and mmp1039 and mmp1040 and mmp1041 and mmp1042 and mmp1043 and mmp1044 and mmp1045 and mmp1046

9. Hydrogen:(acceptor) oxidoreductase, EC 1.12.98.1
   H2 + Coenzyme_F420 <-> Reduced_coenzyme_F420  (cytosol)
   Genes: (mmp1382 and mmp1383 and mmp1384 and mmp1385) or (mmp0817 and mmp0818 and mmp0819 and mmp0820)

10. 5,10-Methylenetetrahydromethanopterin:coenzyme-F420 oxidoreductase, EC 1.5.99.11
   Reduced_coenzyme_F420 + 5_10-Methylenetetrahydromethanopterin <-> 5-Methyl-H4MPT + Coenzyme_F420  (cytosol)
   Genes: mmp0058

11. 5,10-Methylenetetrahydromethanopterin:coenzyme-F420 oxidoreductase, EC 1.5.99.9
   H + Coenzyme_F420 + 5_10-Methylenetetrahydromethanopterin <-> Reduced_coenzyme_F420 + 5_10-Methenyltetrahydromethanopterin  (cytosol)
   Genes: mmp0372

12. 5,10-Methenyltetrahydromethanopterin 10-hydrolase (decyclizing), EC 3.5.4.27
   H2O + 5_10-Methenyltetrahydromethanopterin <-> H + 5-Formyl-H4MPT  (cytosol)
   Genes: mmp1191

13. Hydrogen:5,10-methenyltetrahydromethanopterin oxidoreductase, EC 1.12.98.2
   H2 + 5_10-Methenyltetrahydromethanopterin <-> H + 5_10-Methylenetetrahydromethanopterin  (cytosol)
   Genes: mmp0127

14. Formate dehydrogenase
   H + Formate + Coenzyme_F420 -> CO2 + Reduced_coenzyme_F420  (cytosol)
   Genes: (mmp0138 and mmp0139) or (mmp1297 and mmp1298)

Genes: mmp1560, mmp1561, mmp1562, mmp1563, mmp1564, mmp1565, mmp1566, mmp1567, mmp1244, mmp1245, mmp1246, mmp1247, mmp1248, mmp1249, mmp0070, mmp0508, mmp0509, mmp0510, mmp0511, mmp0512, mmp1382, mmp1383, mmp1384, mmp1385, mmp0817, mmp0818, mmp0819, mmp0820, mmp0058, mmp1555, mmp1556, mmp1557, mmp1558, mmp1559, mmp1191, mmp0372, mmp1609, mmp0825, mmp0821, mmp0822, mmp0823, mmp0824, mmp1697, mmp1692, mmp1693, mmp1694, mmp1695, mmp1696, mmp1053, mmp1054, mmp1155, mmp1154, mmp1448, mmp1449, mmp1450, mmp1451, mmp1452, mmp1453, mmp1454, mmp1455, mmp1456, mmp1457, mmp1458, mmp1459, mmp1460, mmp1461, mmp1462, mmp1463, mmp1464, mmp1465, mmp1466, mmp1467, mmp1621, mmp1622, mmp1623, mmp1624, mmp1625, mmp1626, mmp1627, mmp1628, mmp1629, mmp1073, mmp1074, mmp1469, mmp0400, mmp1153, mmp0127, mmp1038, mmp1039, mmp1040, mmp1041, mmp1042, mmp1043, mmp1044, mmp1045, mmp1046, mmp0138, mmp0139, mmp1297, mmp1298